SRR9275538.asm1 (Gibbons-Lab/2021_microbiome_course_data): Butanoate metabolism
Organism: an organism or community that the file does not name
15 reactions and 9 genes.
The model file names no subsystems; reactions are grouped by the subsystem or pathway that their identifiers have in BiGG, VMH, KEGG or MetaCyc, so a group may be only a fragment of its pathway.

- Butanol + NADP+ -> Butanal + H+ + NADPH in the cytosol. Alcohol dehydrogenase (butanol) NADP depnedent (EC 1.1.1.-, 1.1.1.1, 1.1.1.188, 1.1.1.2, 1.1.1.21), encoded by k141_72_17.
- Butanal + H+ + NADH <-> 1-Butanol + NAD+ in the cytosol. Butanol synthase (EC 1.1.1.-), encoded by k141_72_17.
- Butanal + H+ + NADPH -> 1-Butanol + NADP+ in the cytosol. Butanol synthase (NADPH) (EC 1.1.1.-, 1.1.1.1, 1.1.1.188, 1.1.1.2, 1.1.1.21), encoded by k141_72_110 or k141_72_17.
- (R)-3-Hydroxybutanoate + NAD+ <-> Acetoacetate + H+ + NADH in the cytosol. 3-HYDROXYBUTYRATE-DEHYDROGENASE-RXN (EC 1.1.1.30), encoded by k141_71_38.
- Butanoyl-CoA + H+ + NADPH -> Butanal + CoA + NADP+ in the cytosol. BNOCA, encoded by k141_72_17.
- Butanoyl-CoA + H+ + NADH -> Butanal + CoA + NAD+ in the cytosol. Butyryl-coA reductase (NADH) (EC 1.2.1.10, 1.2.1.57, 1.2.1.87), encoded by k141_72_17.
- R R 2 3 Butanediol + NAD+ <-> R Acetoin + H+ + NADH in the cytosol. R R  butanediol dehydrogenase (EC 1.1.1.4), encoded by k141_72_13.
- R Acetoin + NAD+ -> Diacetyl + H+ + NADH in the cytosol. Acetoin dehydrogenase (EC 1.1.1.303), encoded by k141_87_6.
- R Acetoin + NADP+ -> Diacetyl + H+ + NADPH in the cytosol. Acetoin dehydrogenase, encoded by k141_87_6.
- ATP + Butyrate (n-C4:0) <-> ADP + Butanoyl phosphate in the cytosol. Butyrate kinase (EC 2.7.2.7), no gene assigned.
- Butanoyl-CoA + Phosphate <-> Butanoyl phosphate + CoA in the cytosol. Phosphate butyryltransferase (EC 2.3.1.19), encoded by k141_70_6.
- Acetoacetyl-CoA + H+ + NADPH <-> (S)-3-Hydroxybutanoyl-CoA + NADP+ in the cytosol. 3-Hydroxybutanoyl-CoA:NADP+ oxidoreductase (EC 1.1.1.157, 1.1.1.35), encoded by k141_27_26.
- CO2 + H2O <-> H+ + Bicarbonate in the cytosol. HCO3 equilibration reaction (EC 4.2.1.1), encoded by k141_77_5 (can also be spontaneous).
- Hydroxymethylglutaryl CoA -> Acetoacetate + Acetyl-CoA in the cytosol. HMGL_2, encoded by k141_27_26.
- Acetaldehyde + Acetyl-CoA + H+ + NADH <-> S-acetoin + CoA + NAD+ in the cytosol. AAAN, encoded by k141_39_5.

Genes: k141_39_5, k141_87_6, k141_72_17, k141_71_38, k141_72_13, k141_72_110, k141_27_26, k141_77_5, k141_70_6